One subsystem of Path2Models BMID000000140953, a genome-scale metabolic model of Ralstonia solanacearum CFBP2957: 1 reaction and 2 genes.
The model assigns no subsystems; reactions are grouped by the KEGG pathway of their KEGG reaction, so a group may be only a fragment of its pathway. Arrows are two-way because the pipeline did not curate directions.

reaction | equation | compartment | EC | gene rule | PMID
Protocatechuate:oxygen 3,4-oxidoreductase (decyclizing) | 2 H(+) + 3-carboxy-cis,cis-muconate(3-) <-> 3,4-dihydroxybenzoate + dioxygen | intracellular | 1.13.11.3 | RCFBP_11907 or RCFBP_11908 | -

Subsystem: Polycyclic aromatic hydrocarbon degradation